Pathway: Degradation of aromatic compounds - Theobroma cacao (cacao)
KEGG pathway tcc01220
Organism: Theobroma cacao (cacao) (Eukaryotes > Plants > Eudicots > Mallow family)
Genes are placed on KEGG's reference pathway by orthology. The organism may not use every step.
Class: Pathway map

## Reactions
* trans-Cinnamate => 4-Coumarate. trans-Cinnamate + [Reduced NADPH---hemoprotein reductase] + Oxygen <=> 4-Coumarate + [Oxidized NADPH---hemoprotein reductase] + H2O (R02253, EC 1.14.14.91). Catalysed by trans-cinnamate 4-monooxygenase: 18587499, 18589488, C4H (18591096).
* 6-Hydroxyhexanoic acid => Adipate semialdehyde. 6-Hydroxyhexanoic acid + NADP+ <=> Adipate semialdehyde + NADPH + H+ (R05231, EC 1.1.1.2). Catalysed by alcohol dehydrogenase (NADP+): 108662265, 108662266, 108662286, 18597445, 18597691, 18597692, 18597693, 18605342, 18610063.
* 1-Hydroxymethylnaphthalene => 1-Naphthaldehyde. 1-Hydroxymethylnaphthalene + NAD+ <=> 1-Naphthaldehyde + NADH + H+ (R06917, EC 1.1.1.1). Catalysed by S-(hydroxymethyl)glutathione dehydrogenase / alcohol dehydrogenase: 18591658, 18592120, 18599592, 18599593, HOT5 (18613034).
* (2-Naphthyl)methanol => 2-Naphthaldehyde. (2-Naphthyl)methanol + NAD+ <=> 2-Naphthaldehyde + NADH + H+ (R06927, EC 1.1.1.1). Catalysed by S-(hydroxymethyl)glutathione dehydrogenase / alcohol dehydrogenase: 18591658, 18592120, 18599592, 18599593, HOT5.
* Cinnamoyl-CoA => p-Coumaroyl-CoA. Cinnamoyl-CoA + [Reduced NADPH---hemoprotein reductase] + Oxygen <=> p-Coumaroyl-CoA + [Oxidized NADPH---hemoprotein reductase] + H2O (R08815, EC 1.14.14.91). Catalysed by trans-cinnamate 4-monooxygenase: 18587499, 18589488, C4H.
